mevalonate pathway I in an organism or community that the file does not name
Subsystem of L_lactis_310 (DriesClose/Validation-PaRMMoSaHN), a genome-scale metabolic model of an organism or community that the file does not name. It holds 9 reactions and 7 genes.

reaction | equation | compartment | EC | gene rule | PMID
rxn00178_c0: Acetyl-CoA:acetyl-CoA C-acetyltransferase | 2 Acetyl-CoA <=> CoA + Acetoacetyl-CoA | cytosol | 2.3.1.16, 2.3.1.9 | MAHDIM_08525 or MAHDIM_10125 | -
rxn01454_c0: acetyl-CoA:acetoacetyl-CoA C-acetyltransferase (thioester-hydrolysing, carboxymethyl-forming) | H2O + Acetyl-CoA + Acetoacetyl-CoA => H+ + CoA + HMG-CoA | cytosol | 2.3.3.10, 4.1.3.5 | MAHDIM_08530 | -
rxn01501_c0: (R)-Mevalonate:NADP+ oxidoreductase (CoA acylating) | 2 H+ + 2 NADPH + HMG-CoA => 2 NADP + CoA + Mevalonic acid | cytosol | 1.1.1.34 | MAHDIM_08520 | -
rxn01607_c0: ATP:(R)-mevalonate 5-phosphotransferase | ATP + Mevalonic acid => H+ + ADP + 5-phosphomevalonate | cytosol | 2.7.1.36 | MAHDIM_02650 | -
rxn02322_c0: ATP:(R)-5-phosphomevalonate phosphotransferase | H+ + ATP + 5-phosphomevalonate <=> ADP + 5-diphosphomevalonate | cytosol | 2.7.4.2 | - | -
rxn00829_c0: ATP:(R)-5-diphosphomevalonate carboxy-lyase (adding ATP; isopentenyl-diphosphate-forming) | ATP + 5-diphosphomevalonate => Phosphate + CO2 + ADP + Isopentenyldiphosphate | cytosol | 4.1.1.33 | MAHDIM_02655 | -
rxn00830_c0: Isopentenyl-diphosphate delta3-delta2-isomerase | Isopentenyldiphosphate <=> DMAPP | cytosol | 5.3.3.2 | MAHDIM_02665 | -
rxn00874_c0: butanoyl-CoA:acetyl-CoA C-butanoyltransferase | Acetyl-CoA + Butyryl-CoA <=> CoA + 3-Oxohexanoyl-CoA | cytosol | 2.3.1.9, 2.3.1.16 | MAHDIM_08525 or MAHDIM_10125 | -
rxn13773_c0: Isopentenyl phosphate isomerase | Isopentenyl phosphate <=> DMAP | cytosol | 5.3.3.2 | MAHDIM_02665 | -